PWY-7791, PWY-7790, PWY-5686, PWY0-162 in an organism or community that the file does not name
Subsystem of Generated from BioCyc Pathway/Genome Database (eriwitt/HelpColForPTools), a genome-scale metabolic model of an organism or community that the file does not name. It holds 4 reactions and 4 genes.

1. Orotidine-5'-phosphate:pyrophosphate phosphoribosyltransferase, EC 2.4.2.10
   5-phospho-alpha-D-ribose 1-diphosphate + orotate => orotidine 5'-phosphate + diphosphate  (CCO-CYTOSOL)
   Genes: Swol_1277

2. Orotidine-5'-phosphate carboxy-lyase, EC 4.1.1.23
   H+ + orotidine 5'-phosphate => CO2 + UMP  (CCO-CYTOSOL)
   Genes: Swol_1278

3. Carbamoyl-phosphate:L-aspartate carbamoyltransferase, EC 2.1.3.2
   L-aspartate + carbamoyl phosphate => H+ + N-carbamoyl-L-aspartate + phosphate  (CCO-CYTOSOL)
   Genes: Swol_1284

4. (S)-Dihydroorotate amidohydrolase, EC 3.5.2.3
   H+ + N-carbamoyl-L-aspartate => (S)-dihydroorotate + H2O  (CCO-CYTOSOL)
   Genes: Swol_1283